One subsystem of iSDY_1059 (pascalaldo/bigg_models_data), a genome-scale metabolic model of an organism or community that the file does not name: 220 reactions and 172 genes (part 1 of 2).

- CoA + apoprotein → Adenosine 3',5'-bisphosphate + H+ + acyl carrier protein in the cytosol. acyl-carrier protein synthase (EC 2.7.8.7), encoded by SDY_3630 or SDY_2804.
- chorismate + L-Glutamine → 4-amino-4-deoxychorismate + L-Glutamate in the cytosol. 4-amino-4-deoxychorismate synthase (EC 2.6.1.85), encoded by SDY_3522 and SDY_1718.
- 4-amino-4-deoxychorismate → 4-Aminobenzoate + H+ + Pyruvate in the cytosol. 4-aminobenzoate synthase (EC 4.1.3.38), encoded by SDY_2054.
- 4-Aminobenzoate + 6-hydroxymethyl-dihydropterin pyrophosphate → Diphosphate + Dihydropteroate in the cytosol. dihydropteroate synthase (EC 2.5.1.15), encoded by SDY_3358.
- Dihydropteroate + ATP + L-Glutamate → 7,8-Dihydrofolate + H+ + ADP + Phosphate in the cytosol. dihydrofolate synthase (EC 6.3.2.12, 6.3.2.17), encoded by SDY_2514.
- 7,8-Dihydrofolate + H+ + NADPH ⇌ NADP+ + 5,6,7,8-Tetrahydrofolate in the cytosol. dihydrofolate reductase (EC 1.5.1.3), encoded by SDY_1547 or SDY_0071.
- H+ + Pyruvate + Glyceraldehyde 3-phosphate → CO2 + 1-deoxy-D-xylulose 5-phosphate in the cytosol. 1-deoxy-D-xylulose 5-phosphate synthase (EC 2.2.1.7), encoded by SDY_0310.
- 1-deoxy-D-xylulose 5-phosphate + H+ + NADPH → NADP+ + 2-C-methyl-D-erythritol 4-phosphate in the cytosol. 1-deoxy-D-xylulose reductoisomerase (EC 1.1.1.267), encoded by SDY_0189.
- H+ + 2-C-methyl-D-erythritol 4-phosphate + CTP → Diphosphate + 4-(cytidine 5'-diphospho)-2-C-methyl-D-erythritol in the cytosol. 2-C-methyl-D-erythritol 4-phosphate cytidylyltransferase (EC 2.7.7.60), encoded by SDY_2946.
- 4-(cytidine 5'-diphospho)-2-C-methyl-D-erythritol + ATP → H+ + ADP + 2-phospho-4-(cytidine 5'-diphospho)-2-C-methyl-D-erythritol in the cytosol. 4-(cytidine 5'-diphospho)-2-C-methyl-D-erythritol kinase (EC 2.7.1.148), encoded by SDY_1257.
- 2-phospho-4-(cytidine 5'-diphospho)-2-C-methyl-D-erythritol → 2-C-methyl-D-erythritol 2,4-cyclodiphosphate + CMP in the cytosol. 2-C-methyl-D-erythritol 2,4-cyclodiphosphate synthase (EC 4.6.1.12), encoded by SDY_2945.
- H+ + 2-C-methyl-D-erythritol 2,4-cyclodiphosphate + 2 Flavodoxin reduced → H2O + 1-hydroxy-2-methyl-2-(E)-butenyl 4-diphosphate + 2 flavodoxin semi oxidized in the cytosol. 2C-methyl-D-erythritol 2,4 cyclodiphosphate dehydratase, encoded by (SDY_3187 and SDY_2711) or (SDY_0624 and SDY_2711).
- NADH + H+ + 1-hydroxy-2-methyl-2-(E)-butenyl 4-diphosphate → H2O + NAD+ + Dimethylallyl diphosphate in the cytosol. 1-hydroxy-2-methyl-2-(E)-butenyl 4-diphosphate reductase (dmpp) (EC 1.17.1.2), encoded by SDY_0051.
- Isopentenyl diphosphate + Dimethylallyl diphosphate → Diphosphate + Geranyl diphosphate in the cytosol. dimethylallyltranstransferase (EC 2.5.1.1), encoded by SDY_0309.
- Geranyl diphosphate + Isopentenyl diphosphate → Farnesyl diphosphate + Diphosphate in the cytosol. geranyltranstransferase (EC 2.5.1.10), encoded by SDY_0309.
- Farnesyl diphosphate + 5 Isopentenyl diphosphate → all-trans-Octaprenyl diphosphate + 5 Diphosphate in the cytosol. Octaprenyl pyrophosphate synthase (EC 2.5.1.90), encoded by SDY_3368.
- all-trans-Octaprenyl diphosphate + 1,4-Dihydroxy-2-naphthoate + H+ → Diphosphate + CO2 + 2-Demethylmenaquinol 8 in the cytosol. 1,4-dihydroxy-2-naphthoate octaprenyltransferase (EC 2.5.1.74), encoded by SDY_3807.
- S-Adenosyl-L-methionine + 2-Demethylmenaquinol 8 → Menaquinol 8 + S-Adenosyl-L-homocysteine + H+ in the cytosol. S-adenosylmethione:2-demthylmenaquinole methyltransferase (menaquinone 8) (EC 2.1.1.163), encoded by SDY_3910.
- all-trans-Octaprenyl diphosphate + 4-Hydroxybenzoate → 3-Octaprenyl-4-hydroxybenzoate + Diphosphate in the cytosol. Hydroxybenzoate octaprenyltransferase (EC 2.5.1.39), encoded by SDY_4534.
- 3-Octaprenyl-4-hydroxybenzoate + H+ → CO2 + 2-Octaprenylphenol in the cytosol. Octaprenyl-hydroxybenzoate decarboxylase (EC 4.1.1.98), encoded by SDY_3902 and SDY_2510.
- 0.5 O2 + 2-Octaprenylphenol → 2-Octaprenyl-6-hydroxyphenol in the cytosol. 2-Octaprenylphenol hydroxylase, encoded by SDY_3908.
- S-Adenosyl-L-methionine + 2-Octaprenyl-6-hydroxyphenol → 2-Octaprenyl-6-methoxyphenol + S-Adenosyl-L-homocysteine + H+ in the cytosol. 2-octaprenyl-6-hydroxyphenol methylase (EC 2.1.1.222), encoded by SDY_2424.
- 2-Octaprenyl-6-methoxyphenol + 0.5 O2 → 2-Octaprenyl-6-methoxy-1,4-benzoquinol in the cytosol. 2-octaprenyl-6-methoxyphenol hydroxylase, encoded by SDY_3174.
- S-Adenosyl-L-methionine + 2-Octaprenyl-6-methoxy-1,4-benzoquinol → 2-Octaprenyl-3-methyl-6-methoxy- 1,4-benzoquinol + S-Adenosyl-L-homocysteine + H+ in the cytosol. 2-Octaprenyl-6-methoxy-benzoquinol methylase (EC 2.1.1.201), encoded by SDY_3910.
- 0.5 O2 + 2-Octaprenyl-3-methyl-6-methoxy- 1,4-benzoquinol → 2-Octaprenyl-3-methyl-5-hydroxy-6-methoxy-1,4-benzoquinol in the cytosol. 2-Octaprenyl-3-methyl-6-methoxy-1,4-benzoquinol hydroxylase, encoded by SDY_0598.
- 2-Octaprenyl-3-methyl-5-hydroxy-6-methoxy-1,4-benzoquinol + S-Adenosyl-L-methionine → Ubiquinol-8 + S-Adenosyl-L-homocysteine + H+ in the cytosol. 3-Dimethylubiquinonol 3-methyltransferase (EC 2.1.1.64), encoded by SDY_2424.
- 2-Octaprenyl-3-methyl-6-methoxy- 1,4-benzoquinol + 3 H2O + 2 ATP + NAD+ → NADH + 2-Octaprenyl-3-methyl-5-hydroxy-6-methoxy-1,4-benzoquinol + 2 Phosphate + 3 H+ + 2 ADP in the cytosol. 2-Octaprenyl-3-methyl-6-methoxy-1,4-benzoquinol hydroxylase (anaerobic), no gene assigned.
- 2-Octaprenyl-6-methoxyphenol + 3 H2O + 2 ATP + NAD+ → NADH + 2-Octaprenyl-6-methoxy-1,4-benzoquinol + 2 Phosphate + 3 H+ + 2 ADP in the cytosol. 2-octaprenyl-6-methoxyphenol hydroxylase (anaerobic), no gene assigned.
- 3 H2O + 2 ATP + 2-Octaprenylphenol + NAD+ → NADH + 2-Octaprenyl-6-hydroxyphenol + 2 Phosphate + 3 H+ + 2 ADP in the cytosol. 2-Octaprenylphenol hydroxylase (anaerobic), no gene assigned.
- 8 Isopentenyl diphosphate + Farnesyl diphosphate → 8 Diphosphate + Undecaprenyl diphosphate in the cytosol. Undecaprenyl diphosphate synthase (EC 2.5.1, 2.5.1.31, 2.5.1.), encoded by SDY_0190.
- Isopentenyl diphosphate ⇌ Dimethylallyl diphosphate in the cytosol. isopentenyl-diphosphate D-isomerase (EC 5.3.3.2), encoded by SDY_3193.
- NADH + H+ + 1-hydroxy-2-methyl-2-(E)-butenyl 4-diphosphate → Isopentenyl diphosphate + H2O + NAD+ in the cytosol. 1-hydroxy-2-methyl-2-(E)-butenyl 4-diphosphate reductase (ipdp) (EC 1.17.1.2), encoded by SDY_0051.
- NADH + 2-C-methyl-D-erythritol 2,4-cyclodiphosphate → 1-hydroxy-2-methyl-2-(E)-butenyl 4-diphosphate + H2O + NAD+ in the cytosol. 2C methyl D erythritol 2 4 cyclodiphosphate dehydratase, encoded by SDY_2711.
- 1-deoxy-D-xylulose 5-phosphate + O-Phospho-4-hydroxy-L-threonine + NAD+ → NADH + Pyridoxine 5'-phosphate + CO2 + H+ + 2 H2O + Phosphate in the cytosol. Pyridoxine 5'-phosphate synthase, encoded by SDY_0077 and SDY_2805.
- Pyridoxine 5'-phosphate + NAD+ → NADH + H+ + Pyridoxal 5'-phosphate in the cytosol. pyridoxine 5'-phosphate oxidase (anaerboic, no gene assigned.
- D-Alanine + Pyridoxal 5'-phosphate → Pyruvate + Pyridoxamine 5'-phosphate in the cytosol. D-alanine transaminase, encoded by SDY_2741 or SDY_2393.
- H2O + Pyridoxamine 5'-phosphate → Phosphate + Pyridoxamine in the cytosol. hypothetical enyme (EC 3.1.3.74), no gene assigned.
- ATP + Pyridoxamine → H+ + Pyridoxamine 5'-phosphate + ADP in the cytosol. pyridoxamine kinase (EC 2.7.1.35), encoded by SDY_2615.
- O2 + H2O + Pyridoxamine 5'-phosphate → Hydrogen peroxide + Pyridoxal 5'-phosphate + Ammonium in the cytosol. pyridoxamine 5'-phosphate oxidase (EC 1.4.3.5), encoded by SDY_1861.
- L-Alanine + Pyridoxal 5'-phosphate → Pyridoxamine 5'-phosphate + Pyruvate in the cytosol. alanine transaminase, encoded by SDY_2393 or SDY_2741.
- Pyridoxal 5'-phosphate + H2O → Pyridoxal + Phosphate in the cytosol. Pyridoxal 5-phosphate phosphatase (EC 3.1.3.74), encoded by SDY_0383 or SDY_3917.
- Pyridoxal + ATP → Pyridoxal 5'-phosphate + H+ + ADP in the cytosol. pyridoxal kinase (EC 2.7.1.35), encoded by SDY_1859 or SDY_2615.
- O2 + Pyridoxine 5'-phosphate → Pyridoxal 5'-phosphate + Hydrogen peroxide in the cytosol. pyridoxine 5'-phosphate oxidase (EC 1.4.3.5), encoded by SDY_1861.
- dehydroglycine + IscS with bound sulfur + 1-deoxy-D-xylulose 5-phosphate + H+ + ATP + NADPH → 4-Methyl-5-(2-phosphoethyl)-thiazole + Diphosphate + NADP+ + IscS sulfur acceptor protein + AMP + CO2 + 2 H2O in the cytosol. thiazole phosphate synthesis, encoded by SDY_2726 and SDY_3734 and SDY_3737 and SDY_0307 and SDY_3735.
- 4-Methyl-5-(2-phosphoethyl)-thiazole + H+ + 2-Methyl-4-amino-5-hydroxymethylpyrimidine diphosphate → Diphosphate + Thiamin monophosphate in the cytosol. thiamine-phosphate diphosphorylase (EC 2.5.1.3), encoded by SDY_3733.
- Thiamin monophosphate + ATP → ADP + Thiamine diphosphate in the cytosol. thiamine-phosphate kinase (EC 2.7.4.16), encoded by SDY_0317.
- H2O + Thiamine diphosphate → Phosphate + H+ + Thiamin monophosphate in the cytosol. thiamin pyrophosphatase (EC 3.6.1, 3.6.1.-, 3.6.1.15), encoded by SDY_2018.
- H+ + ADP + Thiamine diphosphate → adenosine thiamine triphosphate + Phosphate in the cytosol. ThDP adenylyl transferase (EC 2.7.7), no gene assigned.
- IscS sulfur acceptor protein + L-Cysteine → L-Alanine + IscS with bound sulfur in the cytosol. ISC Cysteine desulfuration, encoded by SDY_2726.
- Pimeloyl-[acyl-carrier protein] + L-Alanine → CO2 + 8-Amino-7-oxononanoate + acyl carrier protein in the cytosol. 8-amino-7-oxononanoate synthase (EC 2.3.1.47), encoded by SDY_0830.
- S-Adenosyl-L-methionine + 8-Amino-7-oxononanoate ⇌ 7,8-Diaminononanoate + S-Adenosyl-4-methylthio-2-oxobutanoate in the cytosol. adenosylmethionine-8-amino-7-oxononanoate transaminase (EC 2.6.1.62), encoded by SDY_0832.
- CO2 + 7,8-Diaminononanoate + ATP → Phosphate + 3 H+ + ADP + Dethiobiotin in the cytosol. dethiobiotin synthase (EC 6.3.3.3), encoded by SDY_0828.
- [2Fe-2S] iron-sulfur cluster + S-Adenosyl-L-methionine + Dethiobiotin → 5'-Deoxyadenosine + [2Fe-1S] desulfurated iron-sulfur cluster + Biotin + H+ + L-Methionine in the cytosol. Biotin synthase, encoded by SDY_0831.
- IscU scaffold protein + [2Fe-1S] desulfurated iron-sulfur cluster + IscS with bound sulfur → IscS sulfur acceptor protein + IscU with bound [2Fe-2S] cluster + 4 H+ in the cytosol. ISC [2Fe-2S] regeneration, encoded by SDY_2726 and SDY_2725.
- IscU with bound [2Fe-2S] cluster + FADH2 + 2 Fe2+ + 2 IscS with bound sulfur → 2 IscS sulfur acceptor protein + 6 H+ + FAD + IscU with two bound [2Fe-2S] clusters in the cytosol. ISC [2Fe-2S] Synthesis II, encoded by SDY_3938 and SDY_2726 and SDY_2725.
- FADH2 + 2 H+ + IscU with two bound [2Fe-2S] clusters → IscU with bound [4Fe-4S] cluster + FAD in the cytosol. ISC [4Fe-4S] Reduction, encoded by SDY_2725.
- IscU with bound [4Fe-4S] cluster + 4 H+ → IscU scaffold protein + [4Fe-4S] iron-sulfur cluster in the cytosol. ISC [4Fe-4S] Transfer, encoded by SDY_2724 and SDY_2725.
- 2 [4Fe-4S] iron-sulfur cluster + Hydrogen peroxide + 2 H+ → 2 Fe3+ + 2 H2O + 2 [3Fe-4S] damaged iron-sulfur cluster in the cytosol. iron-sulfur cluster damage (peroxide, spontaneous), spontaneous (no gene).
- [3Fe-4S] damaged iron-sulfur cluster + Fe2+ → [4Fe-4S] iron-sulfur cluster in the cytosol. iron-sulfur cluster repair, encoded by SDY_4379.
- 2 [4Fe-4S] iron-sulfur cluster + 2 H+ + 2 Nitric oxide → 2 Fe3+ + H2O + 2 [3Fe-4S] damaged iron-sulfur cluster + Nitrous oxide in the cytosol. iron-sulfur cluster damage (nitrous oxide, spontaneous), spontaneous (no gene).
- FADH2 + 2 Fe3+ → FAD + 2 H+ + 2 Fe2+ in the cytosol. Fe(III) reduction, encoded by SDY_3901.
- Protoporphyrin + Fe2+ → 2 H+ + Protoheme in the cytosol. Ferrochelatase (EC 4.99.1.1), encoded by SDY_0444.
- 2 IscS with bound sulfur + IscU scaffold protein + FADH2 + 2 Fe2+ → IscU with bound [2Fe-2S] cluster + FAD + 6 H+ + 2 IscS sulfur acceptor protein in the cytosol. ISC [2Fe-2S] Synthesis, encoded by SDY_3938 and SDY_2726 and SDY_2725.
- IscU with bound [2Fe-2S] cluster + 4 H+ → IscU scaffold protein + [2Fe-2S] iron-sulfur cluster in the cytosol. ISC [2Fe-2S] Transfer, encoded by SDY_2724 and SDY_2725.
- FADH2 + SufBCD scaffold complex + 2 Fe2+ + H2O + ATP + 2 SufSE with bound sulfur → 2 SufSE sulfur acceptor complex + Phosphate + FAD + ADP + SufBCD with bound [2Fe-2S] cluster + 7 H+ in the cytosol. SUF [2Fe-2S] Synthesis, encoded by SDY_3938 and SDY_1914 and SDY_1913 and SDY_1912 and SDY_1910 and SDY_1911.
- FADH2 + SufBCD with bound [2Fe-2S] cluster + H2O + 2 SufSE with bound sulfur + 2 Fe2+ + ATP → SufBCD with two bound [2Fe-2S] clusters + 2 SufSE sulfur acceptor complex + 7 H+ + Phosphate + FAD + ADP in the cytosol. SUF [2Fe-2S] Synthesis II, encoded by SDY_3938 and SDY_1914 and SDY_1913 and SDY_1912 and SDY_1910 and SDY_1911.
- SufBCD with two bound [2Fe-2S] clusters + FADH2 + 2 H+ → FAD + SufBCD with bound [4Fe-4S] cluster in the cytosol. SUF [4Fe-4S] Reduction, encoded by SDY_1914 and SDY_1913 and SDY_1912.
- SufSE sulfur acceptor complex + L-Cysteine → L-Alanine + SufSE with bound sulfur in the cytosol. SUF Cysteine desulfuration, encoded by SDY_1910 and SDY_1911.
- H2O + SufSE with bound sulfur + [2Fe-1S] desulfurated iron-sulfur cluster + SufBCD scaffold complex + ATP → ADP + SufSE sulfur acceptor complex + Phosphate + SufBCD with bound [2Fe-2S] cluster + 5 H+ in the cytosol. SUF [2Fe-2S] regeneration, encoded by SDY_1914 and SDY_1913 and SDY_1912 and SDY_1910 and SDY_1911.
- sirohydrochlorin + Fe2+ → 3 H+ + Siroheme in the cytosol. sirohydrochlorin ferrochelatase (EC 4.99.1.4), encoded by SDY_3530.
- [4Fe-4S] iron-sulfur cluster + 2 S-Adenosyl-L-methionine + octanoate (protein bound) + H+ + NAD+ → 2 5'-Deoxyadenosine + [2Fe-2S] iron-sulfur cluster + NADH + 2 L-Methionine + 2 Fe2+ + lipoate (protein bound) in the cytosol. Lipoate synthase, encoded by SDY_0550.
- 5'-Deoxyadenosine + H2O → 5'-deoxyribose + Adenine in the cytosol. 5'-deoxyadenosine nuclosidase, encoded by SDY_0175.
- MoaD Protein with bound AMP + NADH + IscS with bound sulfur → IscS sulfur acceptor protein + AMP + NAD+ + MoaD Protein with thiocarboxylate in the cytosol. MoaD sulfuration (nadh, assumed), encoded by SDY_2726 and SDY_0822.
- 2 MoaD Protein with thiocarboxylate + Cu2+ + cyclic pyranopterin monophosphate → molybdopterin + 5 H+ + 2 MoaD Protein with carboxylate in the cytosol. molybdopterin synthase, encoded by SDY_0822 and SDY_0821.
- MoaD Protein with carboxylate + H+ + ATP → MoaD Protein with bound AMP + Diphosphate in the cytosol. molybdopterin synthase sulfurylase, encoded by SDY_0761.
- molybdopterin + H+ + ATP → Diphosphate + adenylated molybdopterin in the cytosol. molybdopterin adenylyltransferase (EC 2.7.7.75), encoded by SDY_0009.
- molybdenum cofactor + adenylated molybdopterin → bis-molybdenum cofactor + Cu2+ + AMP in the cytosol. bis-molybdenum cofactor synthase, encoded by SDY_0760.
- GTP + bis-molybdenum cofactor + H+ → Diphosphate + bis-molybdopterin mono-guanine dinucleotide in the cytosol. bis-molybdopterin guanine dinucleotide synthase (single GDP), encoded by SDY_3888 or (SDY_3888 and SDY_3889).
- GTP + H+ + bis-molybdopterin mono-guanine dinucleotide → bis-molybdopterin guanine dinucleotide + Diphosphate in the cytosol. bis-molybdopterin guanine dinucleotide synthase, encoded by SDY_3888 or (SDY_3888 and SDY_3889).
- tungsten binding cofactor + adenylated molybdopterin → Cu2+ + AMP + tungsten bispterin cofactor in the cytosol. tungsten bispterin cofactor synthase, encoded by SDY_0760.
- GTP + H+ + tungsten bispterin cofactor → Diphosphate + tungsten bispterin cofactor mono-guanine dinucleotide in the cytosol. tungsten bispterin guanine dinucleotide synthase (single GDP), encoded by SDY_3888 or (SDY_3888 and SDY_3889).
- GTP + tungsten bispterin cofactor mono-guanine dinucleotide + H+ → Diphosphate + tungsten bispterin cofactor guanine dinucleotide in the cytosol. tungsten bispterin guanine dinucleotide synthase, encoded by SDY_3888 or (SDY_3888 and SDY_3889).
- Molybdate + 2 H+ + adenylated molybdopterin → Cu2+ + AMP + molybdenum cofactor + H2O in the cytosol. molybdenum cofactor synthase, encoded by SDY_0760.
- GTP + H+ + molybdenum cofactor → Diphosphate + molybdopterin guanine dinucleotide in the cytosol. molybdopterin guanine dinucleotide synthase, encoded by SDY_3888 or (SDY_3888 and SDY_3889).
- tungstate + 2 H+ + adenylated molybdopterin → Cu2+ + AMP + H2O + tungsten binding cofactor in the cytosol. tungsten pterin cofactor synthase, encoded by SDY_0760.
- 1-deoxy-D-xylulose 5-phosphate + L-Cysteine + ATP + L-Tyrosine → L-Alanine + 4-Methyl-5-(2-phosphoethyl)-thiazole + Diphosphate + AMP + CO2 + H+ + H2O + 4-Hydroxy-benzyl-alcohol in the cytosol. thiazole phosphate synthesis, encoded by SDY_2726 and SDY_3734 and (SDY_3737 and SDY_3736) and SDY_0307 and SDY_3735.
- L-Cysteine + ATP + L-Glutamate → gamma-L-Glutamyl-L-cysteine + H+ + Phosphate + ADP in the cytosol. gamma-glutamylcysteine synthetase (EC 6.3.2.2), encoded by SDY_2885.
- gamma-L-Glutamyl-L-cysteine + ATP + Glycine → Phosphate + H+ + ADP + Reduced glutathione in the cytosol. glutathione synthetase (EC 6.3.2.3), encoded by SDY_3125.
- Formaldehyde + Reduced glutathione ⇌ hydroxymethylglutathione in the cytosol. formaldehyde glutathione ligase (spontaneous) (EC 4.4.1.22), spontaneous (no gene).
- H+ + Oxidized glutathione + NADPH ⇌ NADP+ + 2 Reduced glutathione in the cytosol. glutathione oxidoreductase (EC 1.8.1.7), encoded by SDY_3562.
- ATP + L-Glutamate + tRNA (Glu) → Diphosphate + L-Glutamyl-tRNA(Glu) + AMP in the cytosol. Glutamyl-tRNA synthetase (EC 6.1.1, 6.1.1.17, 6.1.1.24), encoded by SDY_2600.
- L-Glutamyl-tRNA(Glu) + H+ + NADPH → NADP+ + L-Glutamate 1-semialdehyde + tRNA (Glu) in the cytosol. glutamyl-tRNA reductase (EC 1.2.1.70), encoded by SDY_1259.
- L-Glutamate 1-semialdehyde ⇌ 5-Amino-4-oxopentanoate in the cytosol. glutamate-1-semialdehyde aminotransferase (EC 5.4.3.8), encoded by SDY_0170.
- 2 5-Amino-4-oxopentanoate → H+ + 2 H2O + Porphobilinogen in the cytosol. porphobilinogen synthase (EC 4.2.1.24), encoded by SDY_0501.
- H2O + 4 Porphobilinogen → Hydroxymethylbilane + 4 Ammonium in the cytosol. hydroxymethylbilane synthase (EC 2.5.1.61, 4.3.1.8), encoded by SDY_3941.
- Hydroxymethylbilane → H2O + Uroporphyrinogen III in the cytosol. uroporphyrinogen-III synthase (EC 4.2.1.75), encoded by SDY_3942.
- Uroporphyrinogen III + 2 S-Adenosyl-L-methionine → dihydrosirohydrochlorin + 2 S-Adenosyl-L-homocysteine + H+ in the cytosol. uroporphyrinogen methyltransferase (EC 2.1.1.107), encoded by SDY_3943 or SDY_3530.
- dihydrosirohydrochlorin + NAD+ → NADH + H+ + sirohydrochlorin in the cytosol. sirohydrochlorin dehydrogenase (NAD) (EC 1.3.1.76), encoded by SDY_3530.
- dihydrosirohydrochlorin + Co2+ → Cobalt-precorrin-2 + 2 H+ in the cytosol. Sirohydrochlorin cobaltochelatase (EC 4.99.1.3), encoded by SDY_3530.
- 4 H+ + Uroporphyrinogen III → 4 CO2 + Coproporphyrinogen III in the cytosol. uroporphyrinogen decarboxylase (uroporphyrinogen III) (EC 4.1.1.37), encoded by SDY_3729.
- O2 + 2 H+ + Coproporphyrinogen III → 2 CO2 + 2 H2O + Protoporphyrinogen IX in the cytosol. coproporphyrinogen oxidase (O2 required) (EC 1.3.3.3), encoded by SDY_2634.
- 1.5 O2 + Protoporphyrinogen IX → 3 H2O + Protoporphyrin in the cytosol. protoporphyrinogen oxidase (aerobic) (EC 1.3.3.4), encoded by SDY_3895.
- 3 Fumarate + Protoporphyrinogen IX → 3 Succinate + Protoporphyrin in the cytosol. protoporphyrinogen oxidase (anaerobic) (EC 1.3.3.4), encoded by SDY_3895.
- 2 S-Adenosyl-L-methionine + Coproporphyrinogen III → 2 5'-Deoxyadenosine + 2 L-Methionine + 2 CO2 + Protoporphyrinogen IX in the cytosol. Oxygen Independent coproporphyrinogen-III oxidase (EC 1.3.98.3, 1.3.99.22), encoded by SDY_3876.

Subsystem: Cofactor and Prosthetic Group Biosynthesis